Water-water cycle in an organism or community that the file does not name (part 29 of 206)
Subsystem of Model Exported from COBRA Toolbox (emilpaulitz/PCM), a genome-scale metabolic model of an organism or community that the file does not name. It holds 4779 reactions and 70 genes.

679. photosystem II, EC 1.10.3.9
   2 H2O, water [chloroplast] + 4 H+, proton [chloroplast] + 4 Photon [chloroplast] + 2 Plastoquinone-9 [chloroplast] + 0.00847227 prot_G00024 [chloroplast] + 0.00585607 prot_G00137 [chloroplast] + 0.00852701 prot_G00232 [chloroplast] + 0.0043989 prot_G00284 [chloroplast] + 0.00411388 prot_G00503 [chloroplast] + 0.00354605 prot_G00579 [chloroplast] + 0.00334461 prot_G00816 [chloroplast] + 0.00721216 prot_G01079 [chloroplast] + 0.0106338 prot_G01365 [chloroplast] + 0.0170967 prot_G01601 [chloroplast] + 0.0033811 prot_G01740 [chloroplast] + 0.0118793 prot_G01761 [chloroplast] + 0.014829 prot_G01779 [chloroplast] + 0.0144323 prot_P56761 [chloroplast] + 0.00342562 prot_P56779 [chloroplast] + 0.00150243 prot_P56781 [chloroplast] + 0.0025454 prot_P56782 [chloroplast] + 0.00239724 prot_P56790 [chloroplast] + 0.00163125 prot_P60129 [chloroplast] + 0.00139477 prot_P61839 [chloroplast] + 0.00161446 prot_P62095 [chloroplast] + 0.00152104 prot_P62100 [chloroplast] + 0.00138054 prot_P62109 [chloroplast] + 0.00172321 prot_P62113 [chloroplast] => O2, oxygen [chloroplast] + 4 H+, proton [thylakoidLumen] + 2 Plastoquinol-9 [chloroplast]
   Genes: ATTanz_1_CG10430 and ATTanz_1_CG11030 and ATTanz_1_CG11160 and ATTanz_1_CG12230 and ATTanz_1_1G15490 and ATTanz_1_1G42390 and ATTanz_1_1G59910 and ATTanz_1_1G70640 and ATTanz_1_2G14190 and ATTanz_1_2G29960 and ATTanz_1_3G30260 and ATTanz_1_4G28350 and ATTanz_1_5G66040 and AtCg00070 and AtCg00080 and AtCg00220 and AtCg00270 and AtCg00300 and AtCg00550 and AtCg00560 and AtCg00570 and AtCg00580 and AtCg00690 and AtCg00700

680. photosystem II, EC 1.10.3.9
   2 H2O, water [chloroplast] + 4 H+, proton [chloroplast] + 4 Photon [chloroplast] + 2 Plastoquinone-9 [chloroplast] + 0.00847227 prot_G00024 [chloroplast] + 0.00585607 prot_G00137 [chloroplast] + 0.00852701 prot_G00232 [chloroplast] + 0.0043989 prot_G00284 [chloroplast] + 0.00411388 prot_G00503 [chloroplast] + 0.00354605 prot_G00579 [chloroplast] + 0.00334461 prot_G00816 [chloroplast] + 0.00747528 prot_G01199 [chloroplast] + 0.0106338 prot_G01365 [chloroplast] + 0.0106965 prot_G01588 [chloroplast] + 0.0033811 prot_G01664 [chloroplast] + 0.0170967 prot_G01673 [chloroplast] + 0.0266649 prot_G01698 [chloroplast] + 0.0144323 prot_P56761 [chloroplast] + 0.00342562 prot_P56779 [chloroplast] + 0.00150243 prot_P56781 [chloroplast] + 0.0025454 prot_P56782 [chloroplast] + 0.00239724 prot_P56790 [chloroplast] + 0.00163125 prot_P60129 [chloroplast] + 0.00139477 prot_P61839 [chloroplast] + 0.00161446 prot_P62095 [chloroplast] + 0.00152104 prot_P62100 [chloroplast] + 0.00138054 prot_P62109 [chloroplast] + 0.00172321 prot_P62113 [chloroplast] => O2, oxygen [chloroplast] + 4 H+, proton [thylakoidLumen] + 2 Plastoquinol-9 [chloroplast]
   Genes: ATTanz_1_CG10360 and ATTanz_1_CG10540 and ATTanz_1_CG11250 and ATTanz_1_CG11260 and ATTanz_1_1G15490 and ATTanz_1_1G42390 and ATTanz_1_1G59910 and ATTanz_1_1G70640 and ATTanz_1_2G14190 and ATTanz_1_2G29960 and ATTanz_1_3G30260 and ATTanz_1_4G14150 and ATTanz_1_5G66040 and AtCg00070 and AtCg00080 and AtCg00220 and AtCg00270 and AtCg00300 and AtCg00550 and AtCg00560 and AtCg00570 and AtCg00580 and AtCg00690 and AtCg00700

681. photosystem II, EC 1.10.3.9
   2 H2O, water [chloroplast] + 4 H+, proton [chloroplast] + 4 Photon [chloroplast] + 2 Plastoquinone-9 [chloroplast] + 0.00847227 prot_G00024 [chloroplast] + 0.00585607 prot_G00137 [chloroplast] + 0.00852701 prot_G00232 [chloroplast] + 0.0043989 prot_G00284 [chloroplast] + 0.00411388 prot_G00503 [chloroplast] + 0.00354605 prot_G00579 [chloroplast] + 0.00334461 prot_G00816 [chloroplast] + 0.00747528 prot_G01199 [chloroplast] + 0.0106338 prot_G01365 [chloroplast] + 0.0106965 prot_G01588 [chloroplast] + 0.0266649 prot_G01698 [chloroplast] + 0.0033811 prot_G01740 [chloroplast] + 0.0167511 prot_G01767 [chloroplast] + 0.0144323 prot_P56761 [chloroplast] + 0.00342562 prot_P56779 [chloroplast] + 0.00150243 prot_P56781 [chloroplast] + 0.0025454 prot_P56782 [chloroplast] + 0.00239724 prot_P56790 [chloroplast] + 0.00163125 prot_P60129 [chloroplast] + 0.00139477 prot_P61839 [chloroplast] + 0.00161446 prot_P62095 [chloroplast] + 0.00152104 prot_P62100 [chloroplast] + 0.00138054 prot_P62109 [chloroplast] + 0.00172321 prot_P62113 [chloroplast] => O2, oxygen [chloroplast] + 4 H+, proton [thylakoidLumen] + 2 Plastoquinol-9 [chloroplast]
   Genes: ATTanz_1_CG10360 and ATTanz_1_CG10540 and ATTanz_1_CG11160 and ATTanz_1_CG11350 and ATTanz_1_1G15490 and ATTanz_1_1G42390 and ATTanz_1_1G59910 and ATTanz_1_1G70640 and ATTanz_1_2G14190 and ATTanz_1_2G29960 and ATTanz_1_3G30260 and ATTanz_1_4G14150 and ATTanz_1_5G66040 and AtCg00070 and AtCg00080 and AtCg00220 and AtCg00270 and AtCg00300 and AtCg00550 and AtCg00560 and AtCg00570 and AtCg00580 and AtCg00690 and AtCg00700

682. photosystem II, EC 1.10.3.9
   2 H2O, water [chloroplast] + 4 H+, proton [chloroplast] + 4 Photon [chloroplast] + 2 Plastoquinone-9 [chloroplast] + 0.00847227 prot_G00024 [chloroplast] + 0.00585607 prot_G00137 [chloroplast] + 0.00852701 prot_G00232 [chloroplast] + 0.0043989 prot_G00284 [chloroplast] + 0.00411388 prot_G00503 [chloroplast] + 0.00354605 prot_G00579 [chloroplast] + 0.00334461 prot_G00816 [chloroplast] + 0.00747528 prot_G01199 [chloroplast] + 0.0106338 prot_G01365 [chloroplast] + 0.0106965 prot_G01588 [chloroplast] + 0.0266649 prot_G01698 [chloroplast] + 0.0170967 prot_G01717 [chloroplast] + 0.0033811 prot_G01765 [chloroplast] + 0.0144323 prot_P56761 [chloroplast] + 0.00342562 prot_P56779 [chloroplast] + 0.00150243 prot_P56781 [chloroplast] + 0.0025454 prot_P56782 [chloroplast] + 0.00239724 prot_P56790 [chloroplast] + 0.00163125 prot_P60129 [chloroplast] + 0.00139477 prot_P61839 [chloroplast] + 0.00161446 prot_P62095 [chloroplast] + 0.00152104 prot_P62100 [chloroplast] + 0.00138054 prot_P62109 [chloroplast] + 0.00172321 prot_P62113 [chloroplast] => O2, oxygen [chloroplast] + 4 H+, proton [thylakoidLumen] + 2 Plastoquinol-9 [chloroplast]
   Genes: ATTanz_1_CG10360 and ATTanz_1_CG10540 and ATTanz_1_CG11150 and ATTanz_1_CG11360 and ATTanz_1_1G15490 and ATTanz_1_1G42390 and ATTanz_1_1G59910 and ATTanz_1_1G70640 and ATTanz_1_2G14190 and ATTanz_1_2G29960 and ATTanz_1_3G30260 and ATTanz_1_4G14150 and ATTanz_1_5G66040 and AtCg00070 and AtCg00080 and AtCg00220 and AtCg00270 and AtCg00300 and AtCg00550 and AtCg00560 and AtCg00570 and AtCg00580 and AtCg00690 and AtCg00700

683. photosystem II, EC 1.10.3.9
   2 H2O, water [chloroplast] + 4 H+, proton [chloroplast] + 4 Photon [chloroplast] + 2 Plastoquinone-9 [chloroplast] + 0.00847227 prot_G00024 [chloroplast] + 0.00585607 prot_G00137 [chloroplast] + 0.00852701 prot_G00232 [chloroplast] + 0.0043989 prot_G00284 [chloroplast] + 0.00411388 prot_G00503 [chloroplast] + 0.00354605 prot_G00579 [chloroplast] + 0.00334461 prot_G00816 [chloroplast] + 0.00747528 prot_G01199 [chloroplast] + 0.0106338 prot_G01365 [chloroplast] + 0.0118793 prot_G01589 [chloroplast] + 0.0266649 prot_G01619 [chloroplast] + 0.0033811 prot_G01664 [chloroplast] + 0.0167511 prot_G01767 [chloroplast] + 0.0144323 prot_P56761 [chloroplast] + 0.00342562 prot_P56779 [chloroplast] + 0.00150243 prot_P56781 [chloroplast] + 0.0025454 prot_P56782 [chloroplast] + 0.00239724 prot_P56790 [chloroplast] + 0.00163125 prot_P60129 [chloroplast] + 0.00139477 prot_P61839 [chloroplast] + 0.00161446 prot_P62095 [chloroplast] + 0.00152104 prot_P62100 [chloroplast] + 0.00138054 prot_P62109 [chloroplast] + 0.00172321 prot_P62113 [chloroplast] => O2, oxygen [chloroplast] + 4 H+, proton [thylakoidLumen] + 2 Plastoquinol-9 [chloroplast]
   Genes: ATTanz_1_CG10300 and ATTanz_1_CG10500 and ATTanz_1_CG11260 and ATTanz_1_CG11350 and ATTanz_1_1G15490 and ATTanz_1_1G42390 and ATTanz_1_1G59910 and ATTanz_1_1G70640 and ATTanz_1_2G14190 and ATTanz_1_2G29960 and ATTanz_1_3G30260 and ATTanz_1_4G14150 and ATTanz_1_5G66040 and AtCg00070 and AtCg00080 and AtCg00220 and AtCg00270 and AtCg00300 and AtCg00550 and AtCg00560 and AtCg00570 and AtCg00580 and AtCg00690 and AtCg00700

684. photosystem II, EC 1.10.3.9
   2 H2O, water [chloroplast] + 4 H+, proton [chloroplast] + 4 Photon [chloroplast] + 2 Plastoquinone-9 [chloroplast] + 0.00847227 prot_G00024 [chloroplast] + 0.00585607 prot_G00137 [chloroplast] + 0.00852701 prot_G00232 [chloroplast] + 0.0043989 prot_G00284 [chloroplast] + 0.00411388 prot_G00503 [chloroplast] + 0.00354605 prot_G00579 [chloroplast] + 0.00334461 prot_G00816 [chloroplast] + 0.00747528 prot_G01199 [chloroplast] + 0.0106338 prot_G01365 [chloroplast] + 0.0118793 prot_G01589 [chloroplast] + 0.0266649 prot_G01619 [chloroplast] + 0.0170967 prot_G01673 [chloroplast] + 0.0033811 prot_G01765 [chloroplast] + 0.0144323 prot_P56761 [chloroplast] + 0.00342562 prot_P56779 [chloroplast] + 0.00150243 prot_P56781 [chloroplast] + 0.0025454 prot_P56782 [chloroplast] + 0.00239724 prot_P56790 [chloroplast] + 0.00163125 prot_P60129 [chloroplast] + 0.00139477 prot_P61839 [chloroplast] + 0.00161446 prot_P62095 [chloroplast] + 0.00152104 prot_P62100 [chloroplast] + 0.00138054 prot_P62109 [chloroplast] + 0.00172321 prot_P62113 [chloroplast] => O2, oxygen [chloroplast] + 4 H+, proton [thylakoidLumen] + 2 Plastoquinol-9 [chloroplast]
   Genes: ATTanz_1_CG10300 and ATTanz_1_CG10500 and ATTanz_1_CG11250 and ATTanz_1_CG11360 and ATTanz_1_1G15490 and ATTanz_1_1G42390 and ATTanz_1_1G59910 and ATTanz_1_1G70640 and ATTanz_1_2G14190 and ATTanz_1_2G29960 and ATTanz_1_3G30260 and ATTanz_1_4G14150 and ATTanz_1_5G66040 and AtCg00070 and AtCg00080 and AtCg00220 and AtCg00270 and AtCg00300 and AtCg00550 and AtCg00560 and AtCg00570 and AtCg00580 and AtCg00690 and AtCg00700

685. photosystem II, EC 1.10.3.9
   2 H2O, water [chloroplast] + 4 H+, proton [chloroplast] + 4 Photon [chloroplast] + 2 Plastoquinone-9 [chloroplast] + 0.00847227 prot_G00024 [chloroplast] + 0.00585607 prot_G00137 [chloroplast] + 0.00852701 prot_G00232 [chloroplast] + 0.0043989 prot_G00284 [chloroplast] + 0.00411388 prot_G00503 [chloroplast] + 0.00354605 prot_G00579 [chloroplast] + 0.00334461 prot_G00816 [chloroplast] + 0.00747528 prot_G01199 [chloroplast] + 0.0106338 prot_G01365 [chloroplast] + 0.0118793 prot_G01589 [chloroplast] + 0.0266649 prot_G01619 [chloroplast] + 0.0170967 prot_G01731 [chloroplast] + 0.0033811 prot_G01740 [chloroplast] + 0.0144323 prot_P56761 [chloroplast] + 0.00342562 prot_P56779 [chloroplast] + 0.00150243 prot_P56781 [chloroplast] + 0.0025454 prot_P56782 [chloroplast] + 0.00239724 prot_P56790 [chloroplast] + 0.00163125 prot_P60129 [chloroplast] + 0.00139477 prot_P61839 [chloroplast] + 0.00161446 prot_P62095 [chloroplast] + 0.00152104 prot_P62100 [chloroplast] + 0.00138054 prot_P62109 [chloroplast] + 0.00172321 prot_P62113 [chloroplast] => O2, oxygen [chloroplast] + 4 H+, proton [thylakoidLumen] + 2 Plastoquinol-9 [chloroplast]
   Genes: ATTanz_1_CG10300 and ATTanz_1_CG10500 and ATTanz_1_CG11160 and ATTanz_1_CG11450 and ATTanz_1_1G15490 and ATTanz_1_1G42390 and ATTanz_1_1G59910 and ATTanz_1_1G70640 and ATTanz_1_2G14190 and ATTanz_1_2G29960 and ATTanz_1_3G30260 and ATTanz_1_4G14150 and ATTanz_1_5G66040 and AtCg00070 and AtCg00080 and AtCg00220 and AtCg00270 and AtCg00300 and AtCg00550 and AtCg00560 and AtCg00570 and AtCg00580 and AtCg00690 and AtCg00700

686. photosystem II, EC 1.10.3.9
   2 H2O, water [chloroplast] + 4 H+, proton [chloroplast] + 4 Photon [chloroplast] + 2 Plastoquinone-9 [chloroplast] + 0.00847227 prot_G00024 [chloroplast] + 0.00585607 prot_G00137 [chloroplast] + 0.00852701 prot_G00232 [chloroplast] + 0.0043989 prot_G00284 [chloroplast] + 0.00411388 prot_G00503 [chloroplast] + 0.00354605 prot_G00579 [chloroplast] + 0.00334461 prot_G00816 [chloroplast] + 0.00747528 prot_G01199 [chloroplast] + 0.0106338 prot_G01365 [chloroplast] + 0.0118793 prot_G01589 [chloroplast] + 0.0266649 prot_G01619 [chloroplast] + 0.0170967 prot_G01717 [chloroplast] + 0.0033811 prot_G01722 [chloroplast] + 0.0144323 prot_P56761 [chloroplast] + 0.00342562 prot_P56779 [chloroplast] + 0.00150243 prot_P56781 [chloroplast] + 0.0025454 prot_P56782 [chloroplast] + 0.00239724 prot_P56790 [chloroplast] + 0.00163125 prot_P60129 [chloroplast] + 0.00139477 prot_P61839 [chloroplast] + 0.00161446 prot_P62095 [chloroplast] + 0.00152104 prot_P62100 [chloroplast] + 0.00138054 prot_P62109 [chloroplast] + 0.00172321 prot_P62113 [chloroplast] => O2, oxygen [chloroplast] + 4 H+, proton [thylakoidLumen] + 2 Plastoquinol-9 [chloroplast]
   Genes: ATTanz_1_CG10300 and ATTanz_1_CG10500 and ATTanz_1_CG11150 and ATTanz_1_CG11460 and ATTanz_1_1G15490 and ATTanz_1_1G42390 and ATTanz_1_1G59910 and ATTanz_1_1G70640 and ATTanz_1_2G14190 and ATTanz_1_2G29960 and ATTanz_1_3G30260 and ATTanz_1_4G14150 and ATTanz_1_5G66040 and AtCg00070 and AtCg00080 and AtCg00220 and AtCg00270 and AtCg00300 and AtCg00550 and AtCg00560 and AtCg00570 and AtCg00580 and AtCg00690 and AtCg00700

687. photosystem II, EC 1.10.3.9
   2 H2O, water [chloroplast] + 4 H+, proton [chloroplast] + 4 Photon [chloroplast] + 2 Plastoquinone-9 [chloroplast] + 0.00847227 prot_G00024 [chloroplast] + 0.00585607 prot_G00137 [chloroplast] + 0.00852701 prot_G00232 [chloroplast] + 0.0043989 prot_G00284 [chloroplast] + 0.00411388 prot_G00503 [chloroplast] + 0.00354605 prot_G00579 [chloroplast] + 0.00334461 prot_G00816 [chloroplast] + 0.00747528 prot_G01199 [chloroplast] + 0.0106338 prot_G01365 [chloroplast] + 0.0266649 prot_G01619 [chloroplast] + 0.0033811 prot_G01684 [chloroplast] + 0.0118793 prot_G01706 [chloroplast] + 0.0170967 prot_G01717 [chloroplast] + 0.0144323 prot_P56761 [chloroplast] + 0.00342562 prot_P56779 [chloroplast] + 0.00150243 prot_P56781 [chloroplast] + 0.0025454 prot_P56782 [chloroplast] + 0.00239724 prot_P56790 [chloroplast] + 0.00163125 prot_P60129 [chloroplast] + 0.00139477 prot_P61839 [chloroplast] + 0.00161446 prot_P62095 [chloroplast] + 0.00152104 prot_P62100 [chloroplast] + 0.00138054 prot_P62109 [chloroplast] + 0.00172321 prot_P62113 [chloroplast] => O2, oxygen [chloroplast] + 4 H+, proton [thylakoidLumen] + 2 Plastoquinol-9 [chloroplast]
   Genes: ATTanz_1_CG10190 and ATTanz_1_CG10500 and ATTanz_1_CG11150 and ATTanz_1_CG11570 and ATTanz_1_1G15490 and ATTanz_1_1G42390 and ATTanz_1_1G59910 and ATTanz_1_1G70640 and ATTanz_1_2G14190 and ATTanz_1_2G29960 and ATTanz_1_3G30260 and ATTanz_1_4G14150 and ATTanz_1_5G66040 and AtCg00070 and AtCg00080 and AtCg00220 and AtCg00270 and AtCg00300 and AtCg00550 and AtCg00560 and AtCg00570 and AtCg00580 and AtCg00690 and AtCg00700

688. photosystem II, EC 1.10.3.9
   2 H2O, water [chloroplast] + 4 H+, proton [chloroplast] + 4 Photon [chloroplast] + 2 Plastoquinone-9 [chloroplast] + 0.00847227 prot_G00024 [chloroplast] + 0.00585607 prot_G00137 [chloroplast] + 0.00852701 prot_G00232 [chloroplast] + 0.0043989 prot_G00284 [chloroplast] + 0.00411388 prot_G00503 [chloroplast] + 0.00354605 prot_G00579 [chloroplast] + 0.00334461 prot_G00816 [chloroplast] + 0.00747528 prot_G01199 [chloroplast] + 0.0106338 prot_G01365 [chloroplast] + 0.0118793 prot_G01575 [chloroplast] + 0.0266649 prot_G01696 [chloroplast] + 0.0033811 prot_G01765 [chloroplast] + 0.0167511 prot_G01767 [chloroplast] + 0.0144323 prot_P56761 [chloroplast] + 0.00342562 prot_P56779 [chloroplast] + 0.00150243 prot_P56781 [chloroplast] + 0.0025454 prot_P56782 [chloroplast] + 0.00239724 prot_P56790 [chloroplast] + 0.00163125 prot_P60129 [chloroplast] + 0.00139477 prot_P61839 [chloroplast] + 0.00161446 prot_P62095 [chloroplast] + 0.00152104 prot_P62100 [chloroplast] + 0.00138054 prot_P62109 [chloroplast] + 0.00172321 prot_P62113 [chloroplast] => O2, oxygen [chloroplast] + 4 H+, proton [thylakoidLumen] + 2 Plastoquinol-9 [chloroplast]
   Genes: ATTanz_1_CG10110 and ATTanz_1_CG10590 and ATTanz_1_CG11350 and ATTanz_1_CG11360 and ATTanz_1_1G15490 and ATTanz_1_1G42390 and ATTanz_1_1G59910 and ATTanz_1_1G70640 and ATTanz_1_2G14190 and ATTanz_1_2G29960 and ATTanz_1_3G30260 and ATTanz_1_4G14150 and ATTanz_1_5G66040 and AtCg00070 and AtCg00080 and AtCg00220 and AtCg00270 and AtCg00300 and AtCg00550 and AtCg00560 and AtCg00570 and AtCg00580 and AtCg00690 and AtCg00700

689. photosystem II, EC 1.10.3.9
   2 H2O, water [chloroplast] + 4 H+, proton [chloroplast] + 4 Photon [chloroplast] + 2 Plastoquinone-9 [chloroplast] + 0.00847227 prot_G00024 [chloroplast] + 0.00585607 prot_G00137 [chloroplast] + 0.00852701 prot_G00232 [chloroplast] + 0.0043989 prot_G00284 [chloroplast] + 0.00411388 prot_G00503 [chloroplast] + 0.00354605 prot_G00579 [chloroplast] + 0.00334461 prot_G00816 [chloroplast] + 0.00747528 prot_G01199 [chloroplast] + 0.0106338 prot_G01365 [chloroplast] + 0.0118793 prot_G01575 [chloroplast] + 0.0033811 prot_G01664 [chloroplast] + 0.0266649 prot_G01696 [chloroplast] + 0.0170967 prot_G01731 [chloroplast] + 0.0144323 prot_P56761 [chloroplast] + 0.00342562 prot_P56779 [chloroplast] + 0.00150243 prot_P56781 [chloroplast] + 0.0025454 prot_P56782 [chloroplast] + 0.00239724 prot_P56790 [chloroplast] + 0.00163125 prot_P60129 [chloroplast] + 0.00139477 prot_P61839 [chloroplast] + 0.00161446 prot_P62095 [chloroplast] + 0.00152104 prot_P62100 [chloroplast] + 0.00138054 prot_P62109 [chloroplast] + 0.00172321 prot_P62113 [chloroplast] => O2, oxygen [chloroplast] + 4 H+, proton [thylakoidLumen] + 2 Plastoquinol-9 [chloroplast]
   Genes: ATTanz_1_CG10110 and ATTanz_1_CG10590 and ATTanz_1_CG11260 and ATTanz_1_CG11450 and ATTanz_1_1G15490 and ATTanz_1_1G42390 and ATTanz_1_1G59910 and ATTanz_1_1G70640 and ATTanz_1_2G14190 and ATTanz_1_2G29960 and ATTanz_1_3G30260 and ATTanz_1_4G14150 and ATTanz_1_5G66040 and AtCg00070 and AtCg00080 and AtCg00220 and AtCg00270 and AtCg00300 and AtCg00550 and AtCg00560 and AtCg00570 and AtCg00580 and AtCg00690 and AtCg00700

690. photosystem II, EC 1.10.3.9
   2 H2O, water [chloroplast] + 4 H+, proton [chloroplast] + 4 Photon [chloroplast] + 2 Plastoquinone-9 [chloroplast] + 0.00847227 prot_G00024 [chloroplast] + 0.00585607 prot_G00137 [chloroplast] + 0.00852701 prot_G00232 [chloroplast] + 0.0043989 prot_G00284 [chloroplast] + 0.00411388 prot_G00503 [chloroplast] + 0.00354605 prot_G00579 [chloroplast] + 0.00334461 prot_G00816 [chloroplast] + 0.00721216 prot_G01079 [chloroplast] + 0.0106338 prot_G01365 [chloroplast] + 0.0033811 prot_G01568 [chloroplast] + 0.0170967 prot_G01673 [chloroplast] + 0.0118793 prot_G01761 [chloroplast] + 0.014829 prot_G01779 [chloroplast] + 0.0144323 prot_P56761 [chloroplast] + 0.00342562 prot_P56779 [chloroplast] + 0.00150243 prot_P56781 [chloroplast] + 0.0025454 prot_P56782 [chloroplast] + 0.00239724 prot_P56790 [chloroplast] + 0.00163125 prot_P60129 [chloroplast] + 0.00139477 prot_P61839 [chloroplast] + 0.00161446 prot_P62095 [chloroplast] + 0.00152104 prot_P62100 [chloroplast] + 0.00138054 prot_P62109 [chloroplast] + 0.00172321 prot_P62113 [chloroplast] => O2, oxygen [chloroplast] + 4 H+, proton [thylakoidLumen] + 2 Plastoquinol-9 [chloroplast]
   Genes: ATTanz_1_CG10430 and ATTanz_1_CG10940 and ATTanz_1_CG11250 and ATTanz_1_CG12230 and ATTanz_1_1G15490 and ATTanz_1_1G42390 and ATTanz_1_1G59910 and ATTanz_1_1G70640 and ATTanz_1_2G14190 and ATTanz_1_2G29960 and ATTanz_1_3G30260 and ATTanz_1_4G28350 and ATTanz_1_5G66040 and AtCg00070 and AtCg00080 and AtCg00220 and AtCg00270 and AtCg00300 and AtCg00550 and AtCg00560 and AtCg00570 and AtCg00580 and AtCg00690 and AtCg00700

691. photosystem II, EC 1.10.3.9
   2 H2O, water [chloroplast] + 4 H+, proton [chloroplast] + 4 Photon [chloroplast] + 2 Plastoquinone-9 [chloroplast] + 0.00847227 prot_G00024 [chloroplast] + 0.00585607 prot_G00137 [chloroplast] + 0.00852701 prot_G00232 [chloroplast] + 0.0043989 prot_G00284 [chloroplast] + 0.00411388 prot_G00503 [chloroplast] + 0.00354605 prot_G00579 [chloroplast] + 0.00334461 prot_G00816 [chloroplast] + 0.00747528 prot_G01199 [chloroplast] + 0.0106338 prot_G01365 [chloroplast] + 0.0118793 prot_G01575 [chloroplast] + 0.0170967 prot_G01673 [chloroplast] + 0.0266649 prot_G01696 [chloroplast] + 0.0033811 prot_G01722 [chloroplast] + 0.0144323 prot_P56761 [chloroplast] + 0.00342562 prot_P56779 [chloroplast] + 0.00150243 prot_P56781 [chloroplast] + 0.0025454 prot_P56782 [chloroplast] + 0.00239724 prot_P56790 [chloroplast] + 0.00163125 prot_P60129 [chloroplast] + 0.00139477 prot_P61839 [chloroplast] + 0.00161446 prot_P62095 [chloroplast] + 0.00152104 prot_P62100 [chloroplast] + 0.00138054 prot_P62109 [chloroplast] + 0.00172321 prot_P62113 [chloroplast] => O2, oxygen [chloroplast] + 4 H+, proton [thylakoidLumen] + 2 Plastoquinol-9 [chloroplast]
   Genes: ATTanz_1_CG10110 and ATTanz_1_CG10590 and ATTanz_1_CG11250 and ATTanz_1_CG11460 and ATTanz_1_1G15490 and ATTanz_1_1G42390 and ATTanz_1_1G59910 and ATTanz_1_1G70640 and ATTanz_1_2G14190 and ATTanz_1_2G29960 and ATTanz_1_3G30260 and ATTanz_1_4G14150 and ATTanz_1_5G66040 and AtCg00070 and AtCg00080 and AtCg00220 and AtCg00270 and AtCg00300 and AtCg00550 and AtCg00560 and AtCg00570 and AtCg00580 and AtCg00690 and AtCg00700

692. photosystem II, EC 1.10.3.9
   2 H2O, water [chloroplast] + 4 H+, proton [chloroplast] + 4 Photon [chloroplast] + 2 Plastoquinone-9 [chloroplast] + 0.00847227 prot_G00024 [chloroplast] + 0.00585607 prot_G00137 [chloroplast] + 0.00852701 prot_G00232 [chloroplast] + 0.0043989 prot_G00284 [chloroplast] + 0.00411388 prot_G00503 [chloroplast] + 0.00354605 prot_G00579 [chloroplast] + 0.00334461 prot_G00816 [chloroplast] + 0.00747528 prot_G01199 [chloroplast] + 0.0106338 prot_G01365 [chloroplast] + 0.0106965 prot_G01588 [chloroplast] + 0.0170967 prot_G01639 [chloroplast] + 0.0033811 prot_G01684 [chloroplast] + 0.0266649 prot_G01698 [chloroplast] + 0.0144323 prot_P56761 [chloroplast] + 0.00342562 prot_P56779 [chloroplast] + 0.00150243 prot_P56781 [chloroplast] + 0.0025454 prot_P56782 [chloroplast] + 0.00239724 prot_P56790 [chloroplast] + 0.00163125 prot_P60129 [chloroplast] + 0.00139477 prot_P61839 [chloroplast] + 0.00161446 prot_P62095 [chloroplast] + 0.00152104 prot_P62100 [chloroplast] + 0.00138054 prot_P62109 [chloroplast] + 0.00172321 prot_P62113 [chloroplast] => O2, oxygen [chloroplast] + 4 H+, proton [thylakoidLumen] + 2 Plastoquinol-9 [chloroplast]
   Genes: ATTanz_1_CG10360 and ATTanz_1_CG10540 and ATTanz_1_CG10930 and ATTanz_1_CG11570 and ATTanz_1_1G15490 and ATTanz_1_1G42390 and ATTanz_1_1G59910 and ATTanz_1_1G70640 and ATTanz_1_2G14190 and ATTanz_1_2G29960 and ATTanz_1_3G30260 and ATTanz_1_4G14150 and ATTanz_1_5G66040 and AtCg00070 and AtCg00080 and AtCg00220 and AtCg00270 and AtCg00300 and AtCg00550 and AtCg00560 and AtCg00570 and AtCg00580 and AtCg00690 and AtCg00700

693. photosystem II, EC 1.10.3.9
   2 H2O, water [chloroplast] + 4 H+, proton [chloroplast] + 4 Photon [chloroplast] + 2 Plastoquinone-9 [chloroplast] + 0.00847227 prot_G00024 [chloroplast] + 0.00585607 prot_G00137 [chloroplast] + 0.00852701 prot_G00232 [chloroplast] + 0.0043989 prot_G00284 [chloroplast] + 0.00411388 prot_G00503 [chloroplast] + 0.00354605 prot_G00579 [chloroplast] + 0.00334461 prot_G00816 [chloroplast] + 0.00747528 prot_G01199 [chloroplast] + 0.0106338 prot_G01365 [chloroplast] + 0.0106965 prot_G01588 [chloroplast] + 0.0033811 prot_G01664 [chloroplast] + 0.0167511 prot_G01767 [chloroplast] + 0.014829 prot_G01779 [chloroplast] + 0.0144323 prot_P56761 [chloroplast] + 0.00342562 prot_P56779 [chloroplast] + 0.00150243 prot_P56781 [chloroplast] + 0.0025454 prot_P56782 [chloroplast] + 0.00239724 prot_P56790 [chloroplast] + 0.00163125 prot_P60129 [chloroplast] + 0.00139477 prot_P61839 [chloroplast] + 0.00161446 prot_P62095 [chloroplast] + 0.00152104 prot_P62100 [chloroplast] + 0.00138054 prot_P62109 [chloroplast] + 0.00172321 prot_P62113 [chloroplast] => O2, oxygen [chloroplast] + 4 H+, proton [thylakoidLumen] + 2 Plastoquinol-9 [chloroplast]
   Genes: ATTanz_1_CG10360 and ATTanz_1_CG10430 and ATTanz_1_CG11260 and ATTanz_1_CG11350 and ATTanz_1_1G15490 and ATTanz_1_1G42390 and ATTanz_1_1G59910 and ATTanz_1_1G70640 and ATTanz_1_2G14190 and ATTanz_1_2G29960 and ATTanz_1_3G30260 and ATTanz_1_4G14150 and ATTanz_1_5G66040 and AtCg00070 and AtCg00080 and AtCg00220 and AtCg00270 and AtCg00300 and AtCg00550 and AtCg00560 and AtCg00570 and AtCg00580 and AtCg00690 and AtCg00700

694. photosystem II, EC 1.10.3.9
   2 H2O, water [chloroplast] + 4 H+, proton [chloroplast] + 4 Photon [chloroplast] + 2 Plastoquinone-9 [chloroplast] + 0.00847227 prot_G00024 [chloroplast] + 0.00585607 prot_G00137 [chloroplast] + 0.00852701 prot_G00232 [chloroplast] + 0.0043989 prot_G00284 [chloroplast] + 0.00411388 prot_G00503 [chloroplast] + 0.00354605 prot_G00579 [chloroplast] + 0.00334461 prot_G00816 [chloroplast] + 0.00747528 prot_G01199 [chloroplast] + 0.0106338 prot_G01365 [chloroplast] + 0.0106965 prot_G01588 [chloroplast] + 0.0170967 prot_G01673 [chloroplast] + 0.0033811 prot_G01765 [chloroplast] + 0.014829 prot_G01779 [chloroplast] + 0.0144323 prot_P56761 [chloroplast] + 0.00342562 prot_P56779 [chloroplast] + 0.00150243 prot_P56781 [chloroplast] + 0.0025454 prot_P56782 [chloroplast] + 0.00239724 prot_P56790 [chloroplast] + 0.00163125 prot_P60129 [chloroplast] + 0.00139477 prot_P61839 [chloroplast] + 0.00161446 prot_P62095 [chloroplast] + 0.00152104 prot_P62100 [chloroplast] + 0.00138054 prot_P62109 [chloroplast] + 0.00172321 prot_P62113 [chloroplast] => O2, oxygen [chloroplast] + 4 H+, proton [thylakoidLumen] + 2 Plastoquinol-9 [chloroplast]
   Genes: ATTanz_1_CG10360 and ATTanz_1_CG10430 and ATTanz_1_CG11250 and ATTanz_1_CG11360 and ATTanz_1_1G15490 and ATTanz_1_1G42390 and ATTanz_1_1G59910 and ATTanz_1_1G70640 and ATTanz_1_2G14190 and ATTanz_1_2G29960 and ATTanz_1_3G30260 and ATTanz_1_4G14150 and ATTanz_1_5G66040 and AtCg00070 and AtCg00080 and AtCg00220 and AtCg00270 and AtCg00300 and AtCg00550 and AtCg00560 and AtCg00570 and AtCg00580 and AtCg00690 and AtCg00700

695. photosystem II, EC 1.10.3.9
   2 H2O, water [chloroplast] + 4 H+, proton [chloroplast] + 4 Photon [chloroplast] + 2 Plastoquinone-9 [chloroplast] + 0.00847227 prot_G00024 [chloroplast] + 0.00585607 prot_G00137 [chloroplast] + 0.00852701 prot_G00232 [chloroplast] + 0.0043989 prot_G00284 [chloroplast] + 0.00411388 prot_G00503 [chloroplast] + 0.00354605 prot_G00579 [chloroplast] + 0.00334461 prot_G00816 [chloroplast] + 0.00747528 prot_G01199 [chloroplast] + 0.0106338 prot_G01365 [chloroplast] + 0.0106965 prot_G01588 [chloroplast] + 0.0170967 prot_G01731 [chloroplast] + 0.0033811 prot_G01740 [chloroplast] + 0.014829 prot_G01779 [chloroplast] + 0.0144323 prot_P56761 [chloroplast] + 0.00342562 prot_P56779 [chloroplast] + 0.00150243 prot_P56781 [chloroplast] + 0.0025454 prot_P56782 [chloroplast] + 0.00239724 prot_P56790 [chloroplast] + 0.00163125 prot_P60129 [chloroplast] + 0.00139477 prot_P61839 [chloroplast] + 0.00161446 prot_P62095 [chloroplast] + 0.00152104 prot_P62100 [chloroplast] + 0.00138054 prot_P62109 [chloroplast] + 0.00172321 prot_P62113 [chloroplast] => O2, oxygen [chloroplast] + 4 H+, proton [thylakoidLumen] + 2 Plastoquinol-9 [chloroplast]
   Genes: ATTanz_1_CG10360 and ATTanz_1_CG10430 and ATTanz_1_CG11160 and ATTanz_1_CG11450 and ATTanz_1_1G15490 and ATTanz_1_1G42390 and ATTanz_1_1G59910 and ATTanz_1_1G70640 and ATTanz_1_2G14190 and ATTanz_1_2G29960 and ATTanz_1_3G30260 and ATTanz_1_4G14150 and ATTanz_1_5G66040 and AtCg00070 and AtCg00080 and AtCg00220 and AtCg00270 and AtCg00300 and AtCg00550 and AtCg00560 and AtCg00570 and AtCg00580 and AtCg00690 and AtCg00700

696. photosystem II, EC 1.10.3.9
   2 H2O, water [chloroplast] + 4 H+, proton [chloroplast] + 4 Photon [chloroplast] + 2 Plastoquinone-9 [chloroplast] + 0.00847227 prot_G00024 [chloroplast] + 0.00585607 prot_G00137 [chloroplast] + 0.00852701 prot_G00232 [chloroplast] + 0.0043989 prot_G00284 [chloroplast] + 0.00411388 prot_G00503 [chloroplast] + 0.00354605 prot_G00579 [chloroplast] + 0.00334461 prot_G00816 [chloroplast] + 0.00747528 prot_G01199 [chloroplast] + 0.0106338 prot_G01365 [chloroplast] + 0.0106965 prot_G01588 [chloroplast] + 0.0170967 prot_G01717 [chloroplast] + 0.0033811 prot_G01722 [chloroplast] + 0.014829 prot_G01779 [chloroplast] + 0.0144323 prot_P56761 [chloroplast] + 0.00342562 prot_P56779 [chloroplast] + 0.00150243 prot_P56781 [chloroplast] + 0.0025454 prot_P56782 [chloroplast] + 0.00239724 prot_P56790 [chloroplast] + 0.00163125 prot_P60129 [chloroplast] + 0.00139477 prot_P61839 [chloroplast] + 0.00161446 prot_P62095 [chloroplast] + 0.00152104 prot_P62100 [chloroplast] + 0.00138054 prot_P62109 [chloroplast] + 0.00172321 prot_P62113 [chloroplast] => O2, oxygen [chloroplast] + 4 H+, proton [thylakoidLumen] + 2 Plastoquinol-9 [chloroplast]
   Genes: ATTanz_1_CG10360 and ATTanz_1_CG10430 and ATTanz_1_CG11150 and ATTanz_1_CG11460 and ATTanz_1_1G15490 and ATTanz_1_1G42390 and ATTanz_1_1G59910 and ATTanz_1_1G70640 and ATTanz_1_2G14190 and ATTanz_1_2G29960 and ATTanz_1_3G30260 and ATTanz_1_4G14150 and ATTanz_1_5G66040 and AtCg00070 and AtCg00080 and AtCg00220 and AtCg00270 and AtCg00300 and AtCg00550 and AtCg00560 and AtCg00570 and AtCg00580 and AtCg00690 and AtCg00700

697. photosystem II, EC 1.10.3.9
   2 H2O, water [chloroplast] + 4 H+, proton [chloroplast] + 4 Photon [chloroplast] + 2 Plastoquinone-9 [chloroplast] + 0.00847227 prot_G00024 [chloroplast] + 0.00585607 prot_G00137 [chloroplast] + 0.00852701 prot_G00232 [chloroplast] + 0.0043989 prot_G00284 [chloroplast] + 0.00411388 prot_G00503 [chloroplast] + 0.00354605 prot_G00579 [chloroplast] + 0.00334461 prot_G00816 [chloroplast] + 0.00747528 prot_G01199 [chloroplast] + 0.0106338 prot_G01365 [chloroplast] + 0.0118793 prot_G01589 [chloroplast] + 0.0033811 prot_G01664 [chloroplast] + 0.0170967 prot_G01673 [chloroplast] + 0.0266649 prot_G01696 [chloroplast] + 0.0144323 prot_P56761 [chloroplast] + 0.00342562 prot_P56779 [chloroplast] + 0.00150243 prot_P56781 [chloroplast] + 0.0025454 prot_P56782 [chloroplast] + 0.00239724 prot_P56790 [chloroplast] + 0.00163125 prot_P60129 [chloroplast] + 0.00139477 prot_P61839 [chloroplast] + 0.00161446 prot_P62095 [chloroplast] + 0.00152104 prot_P62100 [chloroplast] + 0.00138054 prot_P62109 [chloroplast] + 0.00172321 prot_P62113 [chloroplast] => O2, oxygen [chloroplast] + 4 H+, proton [thylakoidLumen] + 2 Plastoquinol-9 [chloroplast]
   Genes: ATTanz_1_CG10300 and ATTanz_1_CG10590 and ATTanz_1_CG11250 and ATTanz_1_CG11260 and ATTanz_1_1G15490 and ATTanz_1_1G42390 and ATTanz_1_1G59910 and ATTanz_1_1G70640 and ATTanz_1_2G14190 and ATTanz_1_2G29960 and ATTanz_1_3G30260 and ATTanz_1_4G14150 and ATTanz_1_5G66040 and AtCg00070 and AtCg00080 and AtCg00220 and AtCg00270 and AtCg00300 and AtCg00550 and AtCg00560 and AtCg00570 and AtCg00580 and AtCg00690 and AtCg00700

698. photosystem II, EC 1.10.3.9
   2 H2O, water [chloroplast] + 4 H+, proton [chloroplast] + 4 Photon [chloroplast] + 2 Plastoquinone-9 [chloroplast] + 0.00847227 prot_G00024 [chloroplast] + 0.00585607 prot_G00137 [chloroplast] + 0.00852701 prot_G00232 [chloroplast] + 0.0043989 prot_G00284 [chloroplast] + 0.00411388 prot_G00503 [chloroplast] + 0.00354605 prot_G00579 [chloroplast] + 0.00334461 prot_G00816 [chloroplast] + 0.00747528 prot_G01199 [chloroplast] + 0.0106338 prot_G01365 [chloroplast] + 0.0118793 prot_G01589 [chloroplast] + 0.0266649 prot_G01696 [chloroplast] + 0.0033811 prot_G01740 [chloroplast] + 0.0167511 prot_G01767 [chloroplast] + 0.0144323 prot_P56761 [chloroplast] + 0.00342562 prot_P56779 [chloroplast] + 0.00150243 prot_P56781 [chloroplast] + 0.0025454 prot_P56782 [chloroplast] + 0.00239724 prot_P56790 [chloroplast] + 0.00163125 prot_P60129 [chloroplast] + 0.00139477 prot_P61839 [chloroplast] + 0.00161446 prot_P62095 [chloroplast] + 0.00152104 prot_P62100 [chloroplast] + 0.00138054 prot_P62109 [chloroplast] + 0.00172321 prot_P62113 [chloroplast] => O2, oxygen [chloroplast] + 4 H+, proton [thylakoidLumen] + 2 Plastoquinol-9 [chloroplast]
   Genes: ATTanz_1_CG10300 and ATTanz_1_CG10590 and ATTanz_1_CG11160 and ATTanz_1_CG11350 and ATTanz_1_1G15490 and ATTanz_1_1G42390 and ATTanz_1_1G59910 and ATTanz_1_1G70640 and ATTanz_1_2G14190 and ATTanz_1_2G29960 and ATTanz_1_3G30260 and ATTanz_1_4G14150 and ATTanz_1_5G66040 and AtCg00070 and AtCg00080 and AtCg00220 and AtCg00270 and AtCg00300 and AtCg00550 and AtCg00560 and AtCg00570 and AtCg00580 and AtCg00690 and AtCg00700

699. photosystem II, EC 1.10.3.9
   2 H2O, water [chloroplast] + 4 H+, proton [chloroplast] + 4 Photon [chloroplast] + 2 Plastoquinone-9 [chloroplast] + 0.00847227 prot_G00024 [chloroplast] + 0.00585607 prot_G00137 [chloroplast] + 0.00852701 prot_G00232 [chloroplast] + 0.0043989 prot_G00284 [chloroplast] + 0.00411388 prot_G00503 [chloroplast] + 0.00354605 prot_G00579 [chloroplast] + 0.00334461 prot_G00816 [chloroplast] + 0.00747528 prot_G01199 [chloroplast] + 0.0106338 prot_G01365 [chloroplast] + 0.0118793 prot_G01589 [chloroplast] + 0.0266649 prot_G01696 [chloroplast] + 0.0170967 prot_G01717 [chloroplast] + 0.0033811 prot_G01765 [chloroplast] + 0.0144323 prot_P56761 [chloroplast] + 0.00342562 prot_P56779 [chloroplast] + 0.00150243 prot_P56781 [chloroplast] + 0.0025454 prot_P56782 [chloroplast] + 0.00239724 prot_P56790 [chloroplast] + 0.00163125 prot_P60129 [chloroplast] + 0.00139477 prot_P61839 [chloroplast] + 0.00161446 prot_P62095 [chloroplast] + 0.00152104 prot_P62100 [chloroplast] + 0.00138054 prot_P62109 [chloroplast] + 0.00172321 prot_P62113 [chloroplast] => O2, oxygen [chloroplast] + 4 H+, proton [thylakoidLumen] + 2 Plastoquinol-9 [chloroplast]
   Genes: ATTanz_1_CG10300 and ATTanz_1_CG10590 and ATTanz_1_CG11150 and ATTanz_1_CG11360 and ATTanz_1_1G15490 and ATTanz_1_1G42390 and ATTanz_1_1G59910 and ATTanz_1_1G70640 and ATTanz_1_2G14190 and ATTanz_1_2G29960 and ATTanz_1_3G30260 and ATTanz_1_4G14150 and ATTanz_1_5G66040 and AtCg00070 and AtCg00080 and AtCg00220 and AtCg00270 and AtCg00300 and AtCg00550 and AtCg00560 and AtCg00570 and AtCg00580 and AtCg00690 and AtCg00700

700. photosystem II, EC 1.10.3.9
   2 H2O, water [chloroplast] + 4 H+, proton [chloroplast] + 4 Photon [chloroplast] + 2 Plastoquinone-9 [chloroplast] + 0.00847227 prot_G00024 [chloroplast] + 0.00585607 prot_G00137 [chloroplast] + 0.00852701 prot_G00232 [chloroplast] + 0.0043989 prot_G00284 [chloroplast] + 0.00411388 prot_G00503 [chloroplast] + 0.00354605 prot_G00579 [chloroplast] + 0.00334461 prot_G00816 [chloroplast] + 0.00747528 prot_G01199 [chloroplast] + 0.0106338 prot_G01365 [chloroplast] + 0.0118793 prot_G01589 [chloroplast] + 0.0170967 prot_G01601 [chloroplast] + 0.0266649 prot_G01619 [chloroplast] + 0.0033811 prot_G01684 [chloroplast] + 0.0144323 prot_P56761 [chloroplast] + 0.00342562 prot_P56779 [chloroplast] + 0.00150243 prot_P56781 [chloroplast] + 0.0025454 prot_P56782 [chloroplast] + 0.00239724 prot_P56790 [chloroplast] + 0.00163125 prot_P60129 [chloroplast] + 0.00139477 prot_P61839 [chloroplast] + 0.00161446 prot_P62095 [chloroplast] + 0.00152104 prot_P62100 [chloroplast] + 0.00138054 prot_P62109 [chloroplast] + 0.00172321 prot_P62113 [chloroplast] => O2, oxygen [chloroplast] + 4 H+, proton [thylakoidLumen] + 2 Plastoquinol-9 [chloroplast]
   Genes: ATTanz_1_CG10300 and ATTanz_1_CG10500 and ATTanz_1_CG11030 and ATTanz_1_CG11570 and ATTanz_1_1G15490 and ATTanz_1_1G42390 and ATTanz_1_1G59910 and ATTanz_1_1G70640 and ATTanz_1_2G14190 and ATTanz_1_2G29960 and ATTanz_1_3G30260 and ATTanz_1_4G14150 and ATTanz_1_5G66040 and AtCg00070 and AtCg00080 and AtCg00220 and AtCg00270 and AtCg00300 and AtCg00550 and AtCg00560 and AtCg00570 and AtCg00580 and AtCg00690 and AtCg00700

701. photosystem II, EC 1.10.3.9
   2 H2O, water [chloroplast] + 4 H+, proton [chloroplast] + 4 Photon [chloroplast] + 2 Plastoquinone-9 [chloroplast] + 0.00847227 prot_G00024 [chloroplast] + 0.00585607 prot_G00137 [chloroplast] + 0.00852701 prot_G00232 [chloroplast] + 0.0043989 prot_G00284 [chloroplast] + 0.00411388 prot_G00503 [chloroplast] + 0.00354605 prot_G00579 [chloroplast] + 0.00334461 prot_G00816 [chloroplast] + 0.00721216 prot_G01079 [chloroplast] + 0.0106338 prot_G01365 [chloroplast] + 0.0170967 prot_G01639 [chloroplast] + 0.0033811 prot_G01664 [chloroplast] + 0.0118793 prot_G01761 [chloroplast] + 0.014829 prot_G01779 [chloroplast] + 0.0144323 prot_P56761 [chloroplast] + 0.00342562 prot_P56779 [chloroplast] + 0.00150243 prot_P56781 [chloroplast] + 0.0025454 prot_P56782 [chloroplast] + 0.00239724 prot_P56790 [chloroplast] + 0.00163125 prot_P60129 [chloroplast] + 0.00139477 prot_P61839 [chloroplast] + 0.00161446 prot_P62095 [chloroplast] + 0.00152104 prot_P62100 [chloroplast] + 0.00138054 prot_P62109 [chloroplast] + 0.00172321 prot_P62113 [chloroplast] => O2, oxygen [chloroplast] + 4 H+, proton [thylakoidLumen] + 2 Plastoquinol-9 [chloroplast]
   Genes: ATTanz_1_CG10430 and ATTanz_1_CG10930 and ATTanz_1_CG11260 and ATTanz_1_CG12230 and ATTanz_1_1G15490 and ATTanz_1_1G42390 and ATTanz_1_1G59910 and ATTanz_1_1G70640 and ATTanz_1_2G14190 and ATTanz_1_2G29960 and ATTanz_1_3G30260 and ATTanz_1_4G28350 and ATTanz_1_5G66040 and AtCg00070 and AtCg00080 and AtCg00220 and AtCg00270 and AtCg00300 and AtCg00550 and AtCg00560 and AtCg00570 and AtCg00580 and AtCg00690 and AtCg00700